One subsystem of AGORA 1.03 Bacteroides clarus YIT 12056, a genome-scale metabolic model of Bacteroides clarus YIT 12056: 35 reactions and 29 genes.

- ATP + Cobinamide + proton ⇌ Adenosyl cobinamide + triphosphate(5-) in the cytosol. Cobinamide adenyltransferase (EC 2.5.1.17), encoded by g.3280.peg.2467 or g.3280.peg.1925.
- Adenosyl cobinamide + ATP → Adenosyl cobinamide phosphate + ADP + proton in the cytosol. Adenosyl cobinamide kinase (EC 2.7.1.156), encoded by g.3280.peg.2702.
- Adenosyl cobinamide phosphate + GTP + proton → Adenosine-GDP-cobinamide + Diphosphate in the cytosol. Adenosyl cobinamide phosphate guanyltransferase (EC 2.7.7.62), encoded by 762984.3.peg.631.
- Adenosine-GDP-cobinamide + N1-(alpha-D-ribosyl)-5,6-dimethylbenzimidazole → Adenosylcobalamin + GMP + proton in the cytosol. Adenosylcobalamin 5-phosphate synthase (EC 2.7.8.26), encoded by 762984.3.peg.629.
- Adenosyl cobinamide + GTP → Adenosyl cobinamide phosphate + GDP + proton in the cytosol. Adenosyl cobinamide kinase (GTP), encoded by g.3280.peg.2702.
- 2 S-Adenosyl-L-methionine + Coproporphyrinogen III → 2 carbon dioxide + 2 5-Deoxyadenosine + 2 L-methionine + Protoporphyrinogen IX in the cytosol. Oxygen Independent coproporphyrinogen-III oxidase (EC 1.3.98.3, 1.3.99.22), no gene assigned.
- 3 Fumarate + Protoporphyrinogen IX → Protoporphyrin + 3 Succinate in the cytosol. protoporphyrinogen oxidase (anaerobic) (EC 1.3.3.4), no gene assigned.
- S-Adenosyl-L-methionine + Precorrin 3B → S-Adenosyl-L-homocysteine + 3 proton + Precorrin 4 in the cytosol. precorrin-3B C17-methyltransferase (EC 2.1.1.131), encoded by g.3280.peg.2251.
- S-Adenosyl-L-methionine + Precorrin 4 → S-Adenosyl-L-homocysteine + proton + Precorrin 5 in the cytosol. precorrin-4 C11-methyltransferase (EC 2.1.1.133), encoded by g.3280.peg.2597.
- proton + Nicotinamide adenine dinucleotide phosphate - reduced + Precorrin 6A → Nicotinamide adenine dinucleotide phosphate + Precorrin 6B in the cytosol. precorrin-6A reductase (EC 1.3.1.54), encoded by g.3280.peg.2672.
- 2 S-Adenosyl-L-methionine + Precorrin 6B → 2 S-Adenosyl-L-homocysteine + carbon dioxide + 2 proton + Precorrin 8 in the cytosol. precorrin-6Y C5,15-methyltransferase (decarboxylating) (EC 2.1.1.132), encoded by g.3280.peg.2141 or g.3280.peg.2141.
- proton + Precorrin 8 → Hydrogenobyrinate in the cytosol. precorrin-8X methylmutase (EC 5.4.99.61), encoded by g.3280.peg.2251 or g.3280.peg.251.
- 2 ATP + 2 L-glutamine + Water + Hydrogenobyrinate → 2 ADP + 2 L-glutamate(1-) + proton + Hydrogenobyrinate a,c diamide + Diphosphate in the cytosol. Hydrogenobyrinate  <=> Hydrogenobyrinate a,c diamide, encoded by g.3280.peg.2590.
- N1-(5-Phospho-alpha-D-ribosyl)-5,6-dimethylbenzimidazole + Water → hydrogenphosphate + N1-(alpha-D-ribosyl)-5,6-dimethylbenzimidazole in the cytosol. alpha-ribazole 5-phosphate phosphatase (EC 3.1.3.73), encoded by g.3280.peg.2813.
- proton + L-Threonine O-3-phosphate → D-1-Aminopropan-2-ol O-phosphate + carbon dioxide in the cytosol. threonine-phosphate decarboxylase, encoded by g.3280.peg.2420.
- adenosyl-cobyric acid + D-1-Aminopropan-2-ol O-phosphate + ATP → Adenosyl cobinamide phosphate + ADP + proton + hydrogenphosphate in the cytosol. adenosylcobinamide-phosphate synthase (EC 6.3.1.10), encoded by 762984.3.peg.627.
- 2 S-Adenosyl-L-methionine + Uroporphyrinogen III → 2 S-Adenosyl-L-homocysteine + dihydrosirohydrochlorin + proton in the cytosol. uroporphyrinogen methyltransferase (EC 2.1.1.107), no gene assigned.
- S-Adenosyl-L-methionine + dihydrosirohydrochlorin → S-Adenosyl-L-homocysteine + proton + Precorrin 3 A in the cytosol. precorrin-2 C20-methyltransferase (EC 2.1.1.130), encoded by g.3280.peg.2600.
- Co2+ + dihydrosirohydrochlorin → cobalt-precorrin 2 + 3 proton in the cytosol. sirohydrochlorin cobaltochelatase (EC 4.99.1.3), encoded by 762984.3.peg.604 or 762984.3.peg.608.
- S-Adenosyl-L-methionine + cobalt-precorrin 2 → S-Adenosyl-L-homocysteine + cobalt-precorrin 3 + proton in the cytosol. precorrin-2 C20-methyltransferase (EC 2.1.1.151), encoded by 762984.3.peg.591.
- S-Adenosyl-L-methionine + cobalt-precorrin 3 → S-Adenosyl-L-homocysteine + cobalt-precorrin 4 in the cytosol. precorrin-3B C17-methyltransferase (EC 2.1.1.131), encoded by 762984.3.peg.601 or 762984.3.peg.603.
- S-Adenosyl-L-methionine + cobalt-precorrin 4 → S-Adenosyl-L-homocysteine + cobalt-precorrin 5 + proton in the cytosol. precorrin-4 C11-methyltransferase (EC 2.1.1.133), encoded by 762984.3.peg.601.
- cobalt-precorrin 5 + Water → acetaldehyde + Cobalt-precorrin-5b + proton in the cytosol. Precorrin-5 C1-methyltransferase, step 1, encoded by g.3280.peg.2597.
- S-Adenosyl-L-methionine + Cobalt-precorrin-5b → S-Adenosyl-L-homocysteine + cobalt-precorrin 6 in the cytosol. Precorrin-5 C1-methyltransferase, step 2, encoded by g.3280.peg.2672.
- cobalt-precorrin 6 + proton + Nicotinamide adenine dinucleotide phosphate - reduced → cobalt-dihydro-precorrin 6 + Nicotinamide adenine dinucleotide phosphate in the cytosol. precorrin-6A reductase (EC 1.3.1.54), encoded by 762984.3.peg.600.
- 2 S-Adenosyl-L-methionine + cobalt-dihydro-precorrin 6 → 2 S-Adenosyl-L-homocysteine + carbon dioxide + cobalt-precorrin 8 + proton in the cytosol. precorrin-6Y C5,15-methyltransferase (decarboxylating) (EC 2.1.1.132), encoded by 762984.3.peg.602.
- cobalt-precorrin 8 ⇌ Cobyrinate in the cytosol. precorrin-8X methylmutase (EC 5.4.99.60), encoded by 762984.3.peg.603.
- 2 ATP + Cobyrinate + 2 L-glutamine + Water → 2 ADP + Cob(II)yrinate a,c diamide + 2 L-glutamate(1-) + proton + Diphosphate in the cytosol. Cob(II)yrinate a,c-diamide synthase (glutamine-hydrolysing), encoded by 762984.3.peg.617.
- 2 Cob(II)yrinate a,c diamide + Nicotinamide adenine dinucleotide - reduced → 2 Cob(I)yrinate a,c diamide + proton + Nicotinamide adenine dinucleotide in the cytosol. cob(II)yrinic acid a,c-diamide reductase, encoded by 762984.3.peg.1963 or 762984.3.peg.618.
- ATP + Cob(I)yrinate a,c diamide + proton → Adenosyl cobyrinate diamide + triphosphate(5-) in the cytosol. cob(I)yrinic acid a,c-diamide adenosyltransferase (EC 2.5.1.17), encoded by 762984.3.peg.1963 or 762984.3.peg.618.
- Adenosyl cobyrinate diamide + 4 ATP + 4 L-glutamine + 4 Water → adenosyl-cobyric acid + 4 ADP + 4 L-glutamate(1-) + 4 proton + 4 hydrogenphosphate in the cytosol. adenosylcobyric acid synthase (glutamine-hydrolysing) (EC 6.3.5.10), encoded by 762984.3.peg.625.
- adenosyl-cobyric acid + 1-Aminopropan-2-ol + ATP → Adenosyl cobinamide + ADP + proton + hydrogenphosphate in the cytosol. adenosylcobinamide-phosphate synthase (EC 6.3.1.10), encoded by g.3280.peg.2274.
- dihydrosirohydrochlorin + Nicotinamide adenine dinucleotide → proton + Nicotinamide adenine dinucleotide - reduced + sirohydrochlorin in the cytosol. sirohydrochlorin dehydrogenase (NAD) (EC 1.3.1.76), no gene assigned.
- Co2+ + sirohydrochlorin → cobalt-precorrin 2 + proton in the cytosol. sirohydrochlorin cobaltochelatase, irreversible, encoded by g.3280.peg.2387 or g.3280.peg.2865.
- Fe2+ + sirohydrochlorin → 3 proton + Siroheme in the cytosol. sirohydrochlorin ferrochelatase (EC 4.99.1.4), no gene assigned.

Genes: 762984.3.peg.631, g.3280.peg.2274, 762984.3.peg.627, 762984.3.peg.625, g.3280.peg.2702, 762984.3.peg.629, g.3280.peg.2467, g.3280.peg.1925, 762984.3.peg.591, 762984.3.peg.601, 762984.3.peg.603, g.3280.peg.2597, g.3280.peg.2672, 762984.3.peg.602, 762984.3.peg.600, 762984.3.peg.1963, 762984.3.peg.618, 762984.3.peg.617, g.3280.peg.2251, g.3280.peg.2600, g.3280.peg.2141, g.3280.peg.251, g.3280.peg.2590, g.3280.peg.2813, 762984.3.peg.604, 762984.3.peg.608, g.3280.peg.2387, g.3280.peg.2865, g.3280.peg.2420

Subsystem: Vitamin B12 metabolism